Cardiolipin Biosynthesis CL(12:0/i-17:0/19:0/19:0) (SMP0194419)

Organism: Homo sapiens
Category: Metabolite Pathway / Metabolic

Summary:
Cardiolipin (CL) is an important component of the inner mitochondrial membrane where it constitutes about 20% of the total lipid composition. It is essential for the optimal function of numerous enzymes that are involved in mitochondrial energy metabolism (Wikipedia). Cardiolipin biosynthesis occurs mainly in the mitochondria, but there also exists an alternative synthesis route for CDP-diacylglycerol that takes place in the endoplasmic reticulum. This second route may supplement this pathway. All membrane-localized enzymes are coloured dark green in the image. First, dihydroxyacetone phosphate (or glycerone phosphate) from glycolysis is used by the cytosolic enzyme glycerol-3-phosphate dehydrogenase [NAD(+)] to synthesize sn-glycerol 3-phosphate. Second, the mitochondrial outer membrane enzyme glycerol-3-phosphate acyltransferase esterifies an acyl-group to the sn-1 position of sn-glycerol 3-phosphate to form 1-acyl-sn-glycerol 3-phosphate (lysophosphatidic acid or LPA). Third, the enzyme 1-acyl-sn-glycerol-3-phosphate acyltransferase converts LPA into phosphatidic acid (PA or 1,2-diacyl-sn-glycerol 3-phosphate) by esterifying an acyl-group to the sn-2 position of the glycerol backbone. PA is then transferred to the inner mitochondrial membrane to continue cardiolipin synthesis. Fourth, magnesium-dependent phosphatidate cytidylyltransferase catalyzes the conversion of PA into CDP-diacylglycerol. Fifth, CDP-diacylglycerol--glycerol-3-phosphate 3-phosphatidyltransferase synthesizes phosphatidylglycerophosphate (PGP). Sixth, phosphatidylglycerophosphatase and protein-tyrosine phosphatase dephosphorylates PGP to form phosphatidylglycerol (PG). Last, cardiolipin synthase catalyzes the synthesis of cardiolipin by transferring a phosphatidyl group from a second CDP-diacylglycerol to PG. It requires a divalent metal cation cofactor.

Reactions among these elements:
1. Dihydroxyacetone phosphate + NADH => Glycerol 3-phosphate + NAD; catalyst: Glycerol-3-phosphate dehydrogenase [NAD(+)], cytoplasmic (GPD1)
2. Lauroyl-CoA + Glycerol 3-phosphate => Coenzyme A + LysoPA(12:0/0:0); catalyst: Glycerol-3-phosphate acyltransferase (GPAM), glycerol-3-phosphate acyltransferase

Proteins:
Glycerol-3-phosphate dehydrogenase [NAD(+)], cytoplasmic (GPD1, P21695); 1-Acyl-sn-glycerol-3-phosphate acyltransferase epsilon (AGPAT5, Q9NUQ2); Phosphatidate cytidylyltransferase 2 (CDS2, O95674); CDP-diacylglycerol--glycerol-3-phosphate 3-phosphatidyltransferase, mitochondrial (PGS1, Q32NB8); Phosphatidylglycerophosphatase and protein-tyrosine phosphatase 1 (PTPMT1, Q8WUK0); Cardiolipin synthase (CRLS1, Q9UJA2); Glycerol-3-phosphate acyltransferase

Genes in the diagram:
GPAM

Metabolites:
CDP-DG(19:0/19:0); Coenzyme A; Cytidine monophosphate; Cytidine triphosphate; Dihydroxyacetone phosphate; Glycerol 3-phosphate; Hydrogen Ion; Isoheptadecanoyl-CoA; Lauroyl-CoA; LysoPA(12:0/0:0); NAD; NADH; PG(16:0/16:0); Phosphate; Pyrophosphate; Water

References:
PMID 16678169, PMID 21173190, PMID 22409430, PMID 18238778, PMID 24549054, PMID 7772607, PMID 14702039, PMID 17974005